CH4895_model_v2 (Chrats-Melkonian/mi_cheese): MetaDraft reactions usr-ST_CH8833_6.4 (part 2 of 3)
Organism: an organism or community that the file does not name
492 reactions and 456 genes.

172. serine O-acetyltransferase, EC 2.3.1.30
   Acetyl CoA + L Serine <-> O Acetyl L serine + CoA  (cytosol)
   Genes: NLANBGKA_01899 and NLANBGKA_01092

173. cysteine synthase, EC 2.5.1.47, 2.5.1.65
   Hydrogen sulfide + O Acetyl L serine -> Acetate + H + L Cysteine  (cytosol)
   Genes: NLANBGKA_01901 or NLANBGKA_01787

174. phosphopantothenate-cysteine ligase, EC 6.3.2.5
   CTP + D 4 Phosphopantothenate + L Cysteine -> Phosphate + N R 4 Phosphopantothenoyl L cysteine + H + CDP  (cytosol)
   Genes: NLANBGKA_01407

175. phosphopantothenoylcysteine decarboxylase, EC 4.1.1.36
   H + N R 4 Phosphopantothenoyl L cysteine -> CO2 + Pantetheine 4 phosphate  (cytosol)
   Genes: NLANBGKA_01407

176. pantetheine-phosphate adenylyltransferase
   H + ATP + Pantetheine 4 phosphate <-> Diphosphate + Dephospho CoA  (cytosol)
   Genes: NLANBGKA_00403

177. dephospho-CoA kinase, EC 2.7.1.24
   ATP + Dephospho CoA -> ADP + H + CoA  (cytosol)
   Genes: NLANBGKA_00841

178. cytidylate kinase (CMP), EC 2.7.4.14, 2.7.4.25
   ATP + CMP <-> ADP + CDP  (cytosol)
   Genes: NLANBGKA_01146

179. ribonucleoside-diphosphate reductase (CDP), EC 1.17.4.1
   CDP + Reduced thioredoxin -> H2O + dCDP + Oxidized thioredoxin  (cytosol)
   Genes: NLANBGKA_00093 and NLANBGKA_00094

180. cytidylate kinase (dCMP), EC 2.7.4.13, 2.7.4.14, 2.7.4.25
   ATP + dCMP <-> ADP + dCDP  (cytosol)
   Genes: NLANBGKA_01146

181. nucleoside-diphosphate kinase (ATP:dCDP), EC 2.7.4.6
   dCDP + ATP <-> ADP + dCTP  (cytosol)
   Genes: NLANBGKA_01263

182. thioredoxin reductase (NADPH), EC 1.6.4.5, 1.8.1.9
   Nicotinamide adenine dinucleotide phosphate reduced + H + Oxidized thioredoxin -> Reduced thioredoxin + NADP+  (cytosol)
   Genes: NLANBGKA_01599 and (NLANBGKA_00405 or NLANBGKA_00030)

183. ribonucleoside-triphosphate reductase (UTP), EC 1.17.4.2
   UTP + Reduced thioredoxin -> H2O + Oxidized thioredoxin + dUTP  (cytosol)
   Genes: NLANBGKA_01691 or NLANBGKA_00609

184. nucleoside-diphosphate kinase (ATP:dUDP), EC 2.7.4.6
   dUDP + ATP <-> ADP + dUTP  (cytosol)
   Genes: NLANBGKA_01263

185. dUTP diphosphatase, EC 3.6.1.-, 3.6.1.23, 3.6.1.9
   H2O + dUTP -> dUMP + Diphosphate + H  (cytosol)
   Genes: NLANBGKA_01005

186. uridylate kinase  dUMP
   dUMP + ATP -> ADP + dUDP  (cytosol)
   Genes: NLANBGKA_00179

187. ribonucleoside-triphosphate reductase (GTP), EC 1.17.4.2
   Reduced thioredoxin + GTP -> H2O + Oxidized thioredoxin + dGTP  (cytosol)
   Genes: NLANBGKA_01691 or NLANBGKA_00609

188. nucleoside-diphosphate kinase (ATP:dGDP), EC 2.7.4.6
   ATP + dGDP <-> ADP + dGTP  (cytosol)
   Genes: NLANBGKA_01263

189. ribonucleoside-triphosphate reductase (ATP), EC 1.17.4.2
   Reduced thioredoxin + ATP -> H2O + Oxidized thioredoxin + dATP  (cytosol)
   Genes: NLANBGKA_01691 or NLANBGKA_00609

190. ribonucleoside-diphosphate reductase (ADP), EC 1.17.4.1
   Reduced thioredoxin + ADP -> H2O + Oxidized thioredoxin + dADP  (cytosol)
   Genes: NLANBGKA_00093 and NLANBGKA_00094

191. DsbD reductase
   fused thiol:disulfide interchange protein (oxidized) + Reduced thioredoxin -> Oxidized thioredoxin + fused thiol:disulfide interchange protein (reduced)  (cytosol)
   Genes: NLANBGKA_01599

192. ribonucleoside-diphosphate reductase (UDP), EC 1.17.4.1
   UDP + Reduced thioredoxin -> H2O + Oxidized thioredoxin + dUDP  (cytosol)
   Genes: NLANBGKA_00093 and NLANBGKA_00094

193. ribonucleoside-diphosphate reductase (GDP), EC 1.17.4.1
   Reduced thioredoxin + GDP -> H2O + Oxidized thioredoxin + dGDP  (cytosol)
   Genes: NLANBGKA_00093 and NLANBGKA_00094

194. hydrogen peroxide reductase (thioredoxin), EC 1.11.1.15, 1.11.1.16
   Reduced thioredoxin + Hydrogen peroxide -> 2 H2O + Oxidized thioredoxin  (cytosol)
   Genes: NLANBGKA_01599 and NLANBGKA_01892

195. ribonucleoside-triphosphate reductase (CTP), EC 1.17.4.2
   CTP + Reduced thioredoxin -> H2O + dCTP + Oxidized thioredoxin  (cytosol)
   Genes: NLANBGKA_01691 or NLANBGKA_00609

196. nucleoside-diphosphate kinase (ATP:CDP), EC 2.7.4.6
   CDP + ATP <-> ADP + CTP  (cytosol)
   Genes: NLANBGKA_01263

197. CDP Diacylglycerol synthetase  (Lactis specific)
   0.01 phosphatidic acid Lactis specific + CTP + H <-> Diphosphate + 0.01 CDPdiacylglycerol lactis specific  (cytosol)
   Genes: NLANBGKA_00661

198. Phosphatidylglycerol synthase (lactis specific)
   sn Glycerol 3 phosphate + 0.01 CDPdiacylglycerol lactis specific <-> H + 0.01 Phosphatidylglycerophosphate lactis specific + CMP  (cytosol)
   Genes: NLANBGKA_01644

199. Cysteinyl-tRNA synthetase, EC 6.1.1.15, 6.1.1.16
   tRNA Cys + ATP + L Cysteine -> Diphosphate + L Cysteinyl tRNA Cys + AMP + H  (cytosol)
   Genes: NLANBGKA_01091

200. O-acetylhomoserine lysase (L-cysteine )
   O Acetyl L homoserine + L Cysteine -> Acetate + H + L Cystathionine  (cytosol)
   Genes: NLANBGKA_01772

201. cystathionine g-lyase, EC 4.4.1.1
   H2O + L Cystathionine -> 2 Oxobutanoate + L Cysteine + Ammoniu  (cytosol)
   Genes: NLANBGKA_01900

202. 2-aceto-2-hydroxybutanoate synthase, EC 2.2.1.6
   Pyruvate + H + 2 Oxobutanoate -> CO2 + S 2 Aceto 2 hydroxybutanoate  (cytosol)
   Genes: NLANBGKA_01274

203. ketol-acid reductoisomerase (2-Acetolactate), EC 1.1.1.86
   S 2 Aceto 2 hydroxybutanoate + H + Nicotinamide adenine dinucleotide phosphate reduced <-> R 2 3 Dihydroxy 3 methylpentanoate + NADP+  (cytosol)
   Genes: NLANBGKA_00960

204. dihydroxy acid dehydratase  2,3-dihydroxy 3-methylpentanoate
   R 2 3 Dihydroxy 3 methylpentanoate -> H2O + R 2 Oxo 3 methylpentanoate  (cytosol)
   Genes: NLANBGKA_00957

205. Dihydroxy-acid dehydratase (2,3-dihydroxy-3-methylpentanoate), EC 4.2.1.9
   R 2 3 Dihydroxy 3 methylpentanoate -> H2O + S 3 Methyl 2 oxopentanoate  (cytosol)
   Genes: NLANBGKA_00360 or NLANBGKA_00957

206. CTP synthase  (NH3)
   Ammoniu + UTP + ATP -> Phosphate + CTP + ADP + 2 H  (cytosol)
   Genes: NLANBGKA_00603

207. cystathionine b-lyase, EC 4.4.1.8
   H2O + L Cystathionine -> Pyruvate + L Homocysteine + Ammoniu  (cytosol)
   Genes: NLANBGKA_01900

208. homocysteine S-methyltransferase, EC 2.1.1, 2.1.1.10
   L Homocysteine + S Adenosyl L methionine -> H + L Methionine + S Adenosyl L homocysteine  (cytosol)
   Genes: NLANBGKA_00881

209. S-adenosylhomocysteine nucleosidase, EC 3.2.2.9
   H2O + S Adenosyl L homocysteine -> Adenine + S Ribosyl L homocysteine  (cytosol)
   Genes: NLANBGKA_00903

210. S-ribosylhomocysteine cleavage enzyme, EC 4.4.1.21
   S Ribosyl L homocysteine -> 4,5-dihydroxy-2,3-pentanedione + L Homocysteine  (cytosol)
   Genes: NLANBGKA_00144

211. methionine synthase, EC 2.1.1.13
   5 Methyltetrahydrofolate + L Homocysteine -> H + L Methionine + 5 6 7 8 Tetrahydrofolate  (cytosol)
   Genes: NLANBGKA_01410

212. Methionyl-tRNA synthetase, EC 6.1.1.10
   tRNA Met + ATP + L Methionine -> Diphosphate + H + L Methionyl tRNA Met + AMP  (cytosol)
   Genes: NLANBGKA_00191

213. Methionyl tRNA formyltransferase, EC 2.1.2.9
   L Methionyl tRNA Met + 10 Formyltetrahydrofolate -> 5 6 7 8 Tetrahydrofolate + H + N-Formylmethionyl-tRNA  (cytosol)
   Genes: NLANBGKA_00041

214. glycine hydroxymethyltransferase
   L Serine + 5 6 7 8 Tetrahydrofolate <-> H2O + 5 10 Methylenetetrahydrofolate + Glycine  (cytosol)
   Genes: NLANBGKA_00776

215. Threonine aldolase, EC 4.1.2.48, 4.1.2.5
   L Threonine <-> Acetaldehyde + Glycine  (cytosol)
   Genes: NLANBGKA_00776

216. acetoin dehydrogenase
   R Acetoin + NAD+ + CoA <-> Acetyl CoA + Acetaldehyde + H + Nicotinamide adenine dinucleotide reduced  (cytosol)
   Genes: NLANBGKA_01851 and NLANBGKA_01850 and NLANBGKA_01853 and NLANBGKA_01852

217. citrate synthase, EC 2.3.3.1, 2.3.3.16, 2.3.3.3
   Acetyl CoA + H2O + Oxaloacetate -> Citrate + H + CoA  (cytosol)
   Genes: NLANBGKA_00090

218. aconitase, EC 4.2.1.3
   Citrate <-> Isocitrate  (cytosol)
   Genes: NLANBGKA_00091

219. Acetyl CoA-L-homoserine O-acetyltransferase
   Acetyl CoA + L Homoserine <-> O Acetyl L homoserine + CoA  (cytosol)
   Genes: NLANBGKA_00695

220. O-Acetyl-L-homoserine acetate-lyase (adding methanethiol)
   O Acetyl L homoserine + Hydrogen sulfide -> Acetate + H + L Homocysteine  (cytosol)
   Genes: NLANBGKA_01895

221. 5-methyltetrahydropteroyltriglutamate homocysteine S-methyltransferase
   5 Methyltetrahydropteroyltri L glutamate + L Homocysteine -> L Methionine + Tetrahydropteroyltri L glutamate  (cytosol)
   Genes: NLANBGKA_01411

222. methionine adenosyltransferase, EC 2.5.1.6
   H2O + ATP + L Methionine -> Diphosphate + Phosphate + S Adenosyl L methionine  (cytosol)
   Genes: NLANBGKA_01186

223. cyclopropane fatty acid synthase  (n180)
   cis Octadec 2 enoyl acyl carrier protein + S Adenosyl L methionine -> cyclopropanoyl octadecanoyl acyl carrier protein + S Adenosyl L homocysteine + H  (cytosol)
   Genes: NLANBGKA_00597

224. 1-Acyl glycerol 3-phosphate acyltransferase  (lactis specific)
   0.09 Tetradecanoyl acyl carrier protein + 0.005 cis Tetradec 2 enoyl acyl carrier protein + 0.44 cis Octadec 2 enoyl acyl carrier protein + 0.01 Octadecanoyl acyl carrier protein + 0.295 Hexadecanoyl acyl carrier protein + 0.03 cis Hexadec 2 enoyl acyl carrier protein + 0.13 cyclopropanoyl octadecanoyl acyl carrier protein + 0.01 1 Acyl sn glycerol 3 phosphate lactis specific -> Acyl carrier Protein + 0.01 phosphatidic acid Lactis specific  (cytosol)
   Genes: NLANBGKA_00318

225. glucosamine-1-phosphate N-acetyltransferase, EC 2.3.1.157, 2.3.1.4
   Acetyl CoA + D Glucosamine 1 phosphate -> H + CoA + N Acetyl D glucosamine 1 phosphate  (cytosol)
   Genes: NLANBGKA_00906

226. UDP-N-acetylglucosamine diphosphorylase, EC 2.7.7.23
   UTP + H + N Acetyl D glucosamine 1 phosphate -> Diphosphate + UDP N acetyl D glucosamine  (cytosol)
   Genes: NLANBGKA_00906

227. UDP-N-acetylglucosamine:undecaprenylphosphate N-acetylglucosamine -1-phosphate transferase
   Undecaprenyl phosphate + UDP N acetyl D glucosamine -> UMP + Undecaprenyl diphospho N acetyl glucosamine  (cytosol)
   Genes: NLANBGKA_00627

228. UDP-N-acetylglucosamine-N-acetylmuramyl-(pentapeptide)pyrophosphoryl-undecaprenol N-acetylglucosamine transferase, EC 2.4.1.227
   UDP N acetyl D glucosamine + Undecaprenyl diphospho N acetylmuramoyl L alanyl D glutamyl L lysyl D alanyl D alanine -> UDP + H + Undecaprenyl diphospho N acetylmuramoyl N acetylglucosamine L alanyl D glutamyl L lysyl D alanyl D alanine  (cytosol)
   Genes: NLANBGKA_00755

229. peptidoglycan glycosyltransferase
   Undecaprenyl diphospho N acetylmuramoyl N acetylglucosamine L alanyl D glutamyl L lysyl D alanyl D alanine -> peptidoglycan + Undecaprenyl diphosphate  (cytosol)
   Genes: NLANBGKA_00962 or NLANBGKA_00866 or ((NLANBGKA_01033 or NLANBGKA_00234 or NLANBGKA_01228) and (NLANBGKA_00866 or NLANBGKA_01164) and NLANBGKA_01512 and NLANBGKA_00454 and NLANBGKA_01529) or NLANBGKA_01512 or (NLANBGKA_00849 and (NLANBGKA_01033 or NLANBGKA_00234 or NLANBGKA_01228) and (NLANBGKA_00866 or NLANBGKA_01164) and NLANBGKA_01512 and NLANBGKA_01529) or NLANBGKA_01164 or NLANBGKA_01095

230. UDP-N-acetylglucosamine 1-carboxyvinyltransferase, EC 2.5.1.7
   Phosphoenolpyruvate + UDP N acetyl D glucosamine -> Phosphate + UDP N acetyl 3 O 1 carboxyvinyl D glucosamine  (cytosol)
   Genes: NLANBGKA_01174 or NLANBGKA_00315

231. UDP-N-acetylenolpyruvoylglucosamine reductase, EC 1.3.1.98
   Nicotinamide adenine dinucleotide phosphate reduced + H + UDP N acetyl 3 O 1 carboxyvinyl D glucosamine -> NADP+ + UDP N acetylmuramate  (cytosol)
   Genes: NLANBGKA_00294

232. UDP-N-acetylmuramoyl-L-alanine synthetase, EC 6.3.2.8
   L Alanine + ATP + UDP N acetylmuramate -> Phosphate + H + ADP + UDP N acetylmuramoyl L alanine  (cytosol)
   Genes: NLANBGKA_01504

233. UDP-N-acetylmuramoyl-L-alanyl-D-glutamate synthetase, EC 6.3.2.9
   D Glutamate + UDP N acetylmuramoyl L alanine + ATP -> UDP N acetylmuramoyl L alanyl D glutamate + Phosphate + ADP + H  (cytosol)
   Genes: NLANBGKA_00754

234. UDP-N-acetylmuramoyl-L-alanyl-D-glutamyl-meso-2,6-diaminopimelate synthetase, EC 6.3.2.13
   UDP N acetylmuramoyl L alanyl D glutamate + meso 2 6 Diaminoheptanedioate + ATP -> ADP + Phosphate + UDP N acetylmuramoyl L alanyl D gamma glutamyl meso 2 6 diaminopimelate + H  (cytosol)
   Genes: NLANBGKA_01769

235. UDP-N-acetylmuramoyl-L-alanyl-D-glutamate-lysine synthetase (alpha-glutamate), EC 6.3.2.7
   L Lysine + UDP N acetylmuramoyl L alanyl D glutamate + ATP -> Phosphate + UDP N acetylmuramoyl L alanyl D glutamyl L lysine + ADP + 2 H  (cytosol)
   Genes: NLANBGKA_00078

236. UDP-N-acetylmuramoyl-L-alanyl-D-glutamyl-L-lysyl-D-alanyl-D-alanine synthetase (alpha-glutamate), EC 6.3.2.10
   D Alanyl D alanine + UDP N acetylmuramoyl L alanyl D glutamyl L lysine + ATP -> ADP + Phosphate + UDP N acetylmuramoyl L alanyl D glutamyl L lysyl D alanyl D alanine  (cytosol)
   Genes: NLANBGKA_00331

237. phospho-N-acetylmuramoyl-pentapeptide-transferase (alpha-glutamate), EC 2.7.8.13
   Undecaprenyl phosphate + UDP N acetylmuramoyl L alanyl D glutamyl L lysyl D alanyl D alanine -> Undecaprenyl diphospho N acetylmuramoyl L alanyl D glutamyl L lysyl D alanyl D alanine + UMP  (cytosol)
   Genes: NLANBGKA_00453

238. Glycyl-tRNA synthetase, EC 6.1.1.14
   Glycine + tRNA Gly + ATP -> Diphosphate + H + Glycyl tRNA Gly + AMP  (cytosol)
   Genes: NLANBGKA_00243 and NLANBGKA_00242

239. glycine transport inout via proton symport
   Glycine [extracellular space] + H [extracellular space] <-> H [cytosol] + Glycine [cytosol]
   Genes: NLANBGKA_00245

240. phosphoribosylglycinamide synthetase
   5 Phospho beta D ribosylamine + Glycine + ATP -> Phosphate + N1 5 Phospho D ribosyl glycinamide + ADP + H  (cytosol)
   Genes: NLANBGKA_01810

241. methylenetetrahydrofolate dehydrogenase (NADP), EC 1.5.1.5
   5 10 Methylenetetrahydrofolate + NADP+ <-> Nicotinamide adenine dinucleotide phosphate reduced + 5 10 Methenyltetrahydrofolate  (cytosol)
   Genes: NLANBGKA_00851

242. acetolactate synthase, EC 2.2.1.6
   2 Pyruvate + H -> S 2 Acetolactate + CO2  (cytosol)
   Genes: (NLANBGKA_00959 and NLANBGKA_00958) or NLANBGKA_01274

243. ketol-acid reductoisomerase (2,3-dihydroxy-3-methylbutanoate), EC 1.1.1.383, 1.1.1.86
   R 2 3 Dihydroxy 3 methylbutanoate + NADP+ <-> S 2 Acetolactate + Nicotinamide adenine dinucleotide phosphate reduced + H  (cytosol)
   Genes: NLANBGKA_00960

244. acetolactate decarboxylase, EC 4.1.1.5
   S 2 Acetolactate + H -> R Acetoin + CO2  (cytosol)
   Genes: NLANBGKA_01275

245. pyruvate dehydrogenase, EC 1.2.1, 1.2.1.51, 1.2.4.1
   Pyruvate + NAD+ + CoA -> Acetyl CoA + CO2 + Nicotinamide adenine dinucleotide reduced  (cytosol)
   Genes: NLANBGKA_01851 and NLANBGKA_01850 and NLANBGKA_01853 and NLANBGKA_01852 Closed in the default model.

246. dihydrodipicolinate synthase
   Pyruvate + L Aspartate 4 semialdehyde -> 2 H2O + H + 2 3 Dihydrodipicolinate  (cytosol)
   Genes: NLANBGKA_00118

247. dihydrodipicolinate reductase (NADPH), EC 1.3.1.26
   2 3 Dihydrodipicolinate + Nicotinamide adenine dinucleotide phosphate reduced + H -> NADP+ + 2 3 4 5 Tetrahydrodipicolinate  (cytosol)
   Genes: NLANBGKA_00166

248. tetrahydrodipicolinate succinylase, EC 2.3.1.117
   H2O + Succinyl CoA + 2 3 4 5 Tetrahydrodipicolinate -> CoA + N Succinyl 2 L amino 6 oxoheptanedioate  (cytosol)
   Genes: NLANBGKA_00993

249. L-lactate dehydrogenase, EC 1.1.1.27
   L Lactate + NAD+ <-> Pyruvate + H + Nicotinamide adenine dinucleotide reduced  (cytosol)
   Genes: NLANBGKA_00102

250. O-acetyl L-serine sulfhydrylase, EC 2.5.1.47
   Thiosulfate + O Acetyl L serine -> Acetate + S Sulfo L cysteine  (cytosol)
   Genes: NLANBGKA_01901 or NLANBGKA_01787

251. ornithine transacetylase, EC 2.3.1.35
   N2 Acetyl L ornithine + L Glutamate <-> N Acetyl L glutamate + L Ornithine  (cytosol)
   Genes: NLANBGKA_00204

252. acetylglutamate kinase, EC 2.7.2.8
   ATP + N Acetyl L glutamate -> ADP + N Acetyl L glutamyl 5 phosphate  (cytosol)
   Genes: NLANBGKA_00205

253. ornithine carbamoyltransferase, EC 2.1.3.3
   Carbamoyl phosphate + L Ornithine <-> L Citrulline + H + Phosphate  (cytosol)
   Genes: NLANBGKA_00860

254. CTP synthase (glutamine), EC 6.3.4.2
   L Glutamine + H2O + UTP + ATP -> L Glutamate + Phosphate + ADP + CTP + 2 H  (cytosol)
   Genes: NLANBGKA_00603

255. carbamoyl-phosphate synthase (glutamine-hydrolysing), EC 6.3.5.5
   L Glutamine + H2O + 2 ATP + Bicarbonate -> L Glutamate + 2 ADP + Phosphate + Carbamoyl phosphate + 2 H  (cytosol)
   Genes: NLANBGKA_00261 and NLANBGKA_00260

256. anthranilate synthase
   Chorismate + L Glutamine -> L Glutamate + Pyruvate + Anthranilate + H  (cytosol)
   Genes: NLANBGKA_00349 and NLANBGKA_00348

257. anthranilate phosphoribosyltransferase, EC 2.4.2.18
   5 Phospho alpha D ribose 1 diphosphate + Anthranilate -> Diphosphate + N 5 Phospho D ribosyl anthranilate  (cytosol)
   Genes: NLANBGKA_00347

258. phosphoribosylanthranilate isomerase, EC 5.3.1.24
   N 5 Phospho D ribosyl anthranilate <-> 1 2 Carboxyphenylamino 1 deoxy D ribulose 5 phosphate  (cytosol)
   Genes: NLANBGKA_00345

259. indole-3-glycerol-phosphate synthase, EC 4.1.1.48
   H + 1 2 Carboxyphenylamino 1 deoxy D ribulose 5 phosphate -> H2O + C 3 Indolyl glycerol 3 phosphate + CO2  (cytosol)
   Genes: NLANBGKA_00346

260. tryptophan synthase (indoleglycerol phosphate), EC 4.2.1.20
   L Serine + C 3 Indolyl glycerol 3 phosphate -> Glyceraldehyde 3 phosphate + L Tryptophan + H2O  (cytosol)
   Genes: NLANBGKA_00344 or NLANBGKA_00343

261. Glyceraldehyde-3-phosphate dehydrogenase (NADP+)
   NADP+ + Glyceraldehyde 3 phosphate + H2O <-> Nicotinamide adenine dinucleotide phosphate reduced + H + 3 Phospho D glycerate  (cytosol)
   Genes: NLANBGKA_00086

262. phosphoglycerate dehydrogenase, EC 1.1.1.95
   NAD+ + 3 Phospho D glycerate -> 3 Phosphohydroxypyruvate + H + Nicotinamide adenine dinucleotide reduced  (cytosol)
   Genes: NLANBGKA_00283

263. phosphoglycerate mutase, EC 5.4.2.1, 5.4.2.11, 5.4.2.12
   3 Phospho D glycerate <-> D Glycerate 2 phosphate  (cytosol)
   Genes: NLANBGKA_00679 or NLANBGKA_00723

264. enolase, EC 4.2.1.11
   D Glycerate 2 phosphate <-> H2O + Phosphoenolpyruvate  (cytosol)
   Genes: NLANBGKA_00828

265. D-glucose transport via PEP:Pyr PTS
   D Glucose [extracellular space] + Phosphoenolpyruvate [cytosol] -> D Glucose 6 phosphate [cytosol] + Pyruvate [cytosol]
   Genes: NLANBGKA_01751 and NLANBGKA_01752 and NLANBGKA_01753 and NLANBGKA_00087 and NLANBGKA_00088 Closed in the default model.

266. N-acetylgalactosamine PTS
   Phosphoenolpyruvate [cytosol] + N Acetyl D galactosamine [extracellular space] -> Pyruvate [cytosol] + N acetylgalactosamine 6 phosphate [cytosol]
   Genes: NLANBGKA_00088 and NLANBGKA_00087

267. sucrose transport via PEP:Pyr PTS
   Phosphoenolpyruvate [cytosol] + Sucrose [extracellular space] -> Pyruvate [cytosol] + Sucrose 6 phosphate [cytosol]
   Genes: (NLANBGKA_00088 and NLANBGKA_00486 and NLANBGKA_00087) or (NLANBGKA_00088 and NLANBGKA_00087)

268. sucrose 6-phosphate hydrolase
   H2O + Sucrose 6 phosphate -> Phosphate + Sucrose  (cytosol)
   Genes: NLANBGKA_00487

269. 3-deoxy D-arabino heptulosonate 7-phosphate synthetase
   D Erythrose 4 phosphate + H2O + Phosphoenolpyruvate -> 2 Dehydro 3 deoxy D arabino heptonate 7 phosphate + Phosphate  (cytosol)
   Genes: NLANBGKA_00821 or NLANBGKA_00481 or NLANBGKA_00480

270. 3-dehydroquinate synthase, EC 4.2.3.4
   2 Dehydro 3 deoxy D arabino heptonate 7 phosphate -> Phosphate + 3 Dehydroquinate  (cytosol)
   Genes: NLANBGKA_00822

271. 3-dehydroquinate dehydratase
   3 Dehydroquinate <-> H2O + 3 Dehydroshikimate  (cytosol)
   Genes: NLANBGKA_00824

272. shikimate dehydrogenase
   Nicotinamide adenine dinucleotide phosphate reduced + H + 3 Dehydroshikimate <-> NADP+ + Shikimate  (cytosol)
   Genes: NLANBGKA_00823

273. shikimate kinase, EC 2.7.1.71
   ATP + Shikimate -> ADP + H + Shikimate 5 phosphate  (cytosol)
   Genes: NLANBGKA_00816

274. 3-phosphoshikimate 1-carboxyvinyltransferase, EC 2.5.1.19
   Phosphoenolpyruvate + Shikimate 5 phosphate <-> 5 O 1 Carboxyvinyl 3 phosphoshikimate + Phosphate  (cytosol)
   Genes: NLANBGKA_00817

275. chorismate synthase, EC 4.2.3.5
   5 O 1 Carboxyvinyl 3 phosphoshikimate -> Chorismate + Phosphate  (cytosol)
   Genes: NLANBGKA_00821 or NLANBGKA_00481 or NLANBGKA_00480

276. chorismate mutase, EC 5.4.99.5
   Chorismate -> Prephenate  (cytosol)
   Genes: NLANBGKA_01196

277. prephenate dehydrogenase, EC 1.3.1.12
   NAD+ + Prephenate -> Nicotinamide adenine dinucleotide reduced + 3 4 Hydroxyphenyl pyruvate + CO2  (cytosol)
   Genes: NLANBGKA_00820

278. prephenate dehydratase, EC 4.2.1.51, 4.2.1.91
   H + Prephenate -> H2O + CO2 + Phenylpyruvate  (cytosol)
   Genes: NLANBGKA_00815

279. N-Acetyl-D-glucosamine transport via PEP:Pyr PTS
   N Acetyl D glucosamine [extracellular space] + Phosphoenolpyruvate [cytosol] -> Pyruvate [cytosol] + N Acetyl D glucosamine 6 phosphate [cytosol]
   Genes: (NLANBGKA_00088 and NLANBGKA_00087) or (NLANBGKA_00655 and NLANBGKA_00087 and NLANBGKA_00088)

280. N-acetylglucosamine-6-phosphate deacetylase, EC 3.5.1.25
   H2O + N Acetyl D glucosamine 6 phosphate -> Acetate + D Glucosamine 6 phosphate  (cytosol)
   Genes: NLANBGKA_00237

281. phosphoglucosamine mutase, EC 5.4.2.10
   D Glucosamine 1 phosphate <-> D Glucosamine 6 phosphate  (cytosol)
   Genes: NLANBGKA_00075

282. phosphoenolpyruvate carboxylase, EC 4.1.1.31
   CO2 + H2O + Phosphoenolpyruvate -> Phosphate + H + Oxaloacetate  (cytosol)
   Genes: NLANBGKA_00743

283. D-mannose transport via PEP:Pyr PTS
   Phosphoenolpyruvate [cytosol] + D Mannose [extracellular space] -> Pyruvate [cytosol] + D Mannose 6 phosphate [cytosol]
   Genes: NLANBGKA_00088 and NLANBGKA_00087 and ((NLANBGKA_01752 and NLANBGKA_01751) or (NLANBGKA_01752 and NLANBGKA_01753 and NLANBGKA_01751))

284. phosphomannomutase, EC 5.4.2.8
   D Mannose 1 phosphate <-> D Mannose 6 phosphate  (cytosol)
   Genes: NLANBGKA_01409

285. D-sorbitol transport via PEP:Pyr PTS
   Phosphoenolpyruvate [cytosol] + D Sorbitol [extracellular space] -> Pyruvate [cytosol] + D Sorbitol 6 phosphate [cytosol]
   Genes: NLANBGKA_00088 and NLANBGKA_00087

286. Galactitol transport via PEP:Pyr PTS
   Phosphoenolpyruvate [cytosol] + Galactitol [extracellular space] -> Pyruvate [cytosol] + Galactitol 1 phosphate [cytosol]
   Genes: NLANBGKA_00088 and NLANBGKA_00087

287. mannitol transport via PEP:Pyr PTS
   Phosphoenolpyruvate [cytosol] + D Mannitol [extracellular space] -> Pyruvate [cytosol] + D Mannitol 1 phosphate [cytosol]
   Genes: NLANBGKA_00088 and NLANBGKA_00087 Closed in the default model.

288. cellobiose transport via PEP:Pyr PTS
   Phosphoenolpyruvate [cytosol] + cellobiose [extracellular space] -> Pyruvate [cytosol] + 6 Phospho beta D glucosyl 1 4 D glucose [cytosol]
   Genes: NLANBGKA_00088 and NLANBGKA_00552 and NLANBGKA_00087

289. 6-phospho beta glucosidase
   H2O + 6 Phospho beta D glucosyl 1 4 D glucose -> D Glucose 6 phosphate + D Glucose  (cytosol)
   Genes: NLANBGKA_00386 Closed in the default model.

290. hexokinase (D-glucose:ATP), EC 2.7.1.1, 2.7.1.2
   ATP + D Glucose -> D Glucose 6 phosphate + ADP + H  (cytosol)
   Genes: NLANBGKA_00751

291. D-glucose transport in via proton symport
   H [cytosol] + D Glucose [cytosol] -> D Glucose [extracellular space] + H [extracellular space]
   Genes: NLANBGKA_01220

292. pyruvate kinase, EC 2.7.1.40
   Phosphoenolpyruvate + H + ADP -> Pyruvate + ATP  (cytosol)
   Genes: NLANBGKA_00670

293. trehalose transport via PEP:Pyr PTS, EC 2.7.1.69
   Phosphoenolpyruvate [cytosol] + Trehalose [extracellular space] -> Pyruvate [cytosol] + alpha alpha Trehalose 6 phosphate [cytosol]
   Genes: NLANBGKA_00088 and NLANBGKA_00087 Closed in the default model.

294. trehalose-6-phosphate hydrolase, EC 3.2.1.122, 3.2.1.93
   H2O + alpha alpha Trehalose 6 phosphate -> D Glucose 6 phosphate + D Glucose  (cytosol)
   Genes: NLANBGKA_00944 Closed in the default model.

295. phosphoglycerate kinase, EC 2.7.2.3
   3 Phospho D glyceroyl phosphate + ADP <-> ATP + 3 Phospho D glycerate  (cytosol)
   Genes: NLANBGKA_00530

296. glyceraldehyde-3-phosphate dehydrogenase, EC 1.2.1.12, 1.2.1.59
   Phosphate + Glyceraldehyde 3 phosphate + NAD+ <-> 3 Phospho D glyceroyl phosphate + H + Nicotinamide adenine dinucleotide reduced  (cytosol)
   Genes: NLANBGKA_01584

297. Tryptophanyl-tRNA synthetase, EC 6.1.1.2
   L Tryptophan + tRNA Trp + ATP -> Diphosphate + L Tryptophanyl tRNA Trp + H + AMP  (cytosol)
   Genes: NLANBGKA_01637

298. Imidazole glycerol 3 phosphate synthase, EC 2.4.2.-, 4.1.3.-, 4.3.2.
   L Glutamine + 5-[(5-phospho-1-deoxyribulos-1-ylamino)methylideneamino]-1-(5-phosphoribosyl)imidazole-4-carboxamide -> L Glutamate + D-erythro-1-(Imidazol-4-yl)glycerol 3-phosphate + H + 5 Amino 1 5 Phospho D ribosyl imidazole 4 carboxamide  (cytosol)
   Genes: NLANBGKA_00707 and NLANBGKA_00705

299. Imidazoleglycerol phosphate dehydratase, EC 4.2.1.19
   H + D-erythro-1-(Imidazol-4-yl)glycerol 3-phosphate <-> H2O + 3-(Imidazol-4-yl)-2-oxopropyl phosphate  (cytosol)
   Genes: NLANBGKA_00708

300. glutamine phosphoribosyldiphosphate amidotransferase, EC 2.4.2.14
   H2O + L Glutamine + 5 Phospho alpha D ribose 1 diphosphate -> L Glutamate + 5 Phospho beta D ribosylamine + Diphosphate  (cytosol)
   Genes: NLANBGKA_01395

301. phosphoserine phosphatase (L-serine), EC 3.1.3.3
   H2O + O Phospho L serine -> L Serine + Phosphate  (cytosol)
   Genes: NLANBGKA_00274

302. NMN synthetase, EC 2.4.2.12
   5 Phospho alpha D ribose 1 diphosphate + Nicotinamide + H -> Diphosphate + NMN  (cytosol)
   Genes: NLANBGKA_01132 or NLANBGKA_01127 or NLANBGKA_01548

303. ATP phosphoribosyltransferase, EC 2.4.2.17
   5 Phospho alpha D ribose 1 diphosphate + ATP -> Diphosphate + 1-(5-Phosphoribosyl)-ATP  (cytosol)
   Genes: NLANBGKA_00710

304. Phosphoribosyl-ATP pyrophosphatase, EC 3.6.1.31
   H2O + 1-(5-Phosphoribosyl)-ATP <-> Diphosphate + H + 1-(5-Phosphoribosyl)-AMP  (cytosol)
   Genes: NLANBGKA_00703

305. Phosphoribosyl-ATP pyrophosphatase, EC 3.5.4.19
   H2O + 1-(5-Phosphoribosyl)-AMP <-> 1-(5-Phosphoribosyl)-5-[(5-phosphoribosylamino)methylideneamino]imidazole-4-carboxamide  (cytosol)
   Genes: NLANBGKA_00704

306. 1 5 phosphoribosyl 5 5 phosphoribosylamino methylideneamino imidazole 4 carboxamide isomerase, EC 5.3.1.16
   1-(5-Phosphoribosyl)-5-[(5-phosphoribosylamino)methylideneamino]imidazole-4-carboxamide <-> 5-[(5-phospho-1-deoxyribulos-1-ylamino)methylideneamino]-1-(5-phosphoribosyl)imidazole-4-carboxamide  (cytosol)
   Genes: NLANBGKA_00706

307. aspartate kinase, EC 2.7.2.4
   ATP + L Aspartate <-> ADP + 4 Phospho L aspartate  (cytosol)
   Genes: NLANBGKA_00129

308. aspartate-semialdehyde dehydrogenase, EC 1.2.1.11
   Phosphate + NADP+ + L Aspartate 4 semialdehyde <-> Nicotinamide adenine dinucleotide phosphate reduced + 4 Phospho L aspartate + H  (cytosol)
   Genes: NLANBGKA_00119

309. purine nucleoside phosphorylase  nebularine, EC 2.4.2.1
   Phosphate + Nebularine + H <-> alpha D Ribose 1 phosphate + Purine  (cytosol)
   Genes: NLANBGKA_01132 or NLANBGKA_01127 or NLANBGKA_01548

310. phosphopentomutase, EC 5.4.2, 5.4.2.2, 5.4.2.7
   alpha D Ribose 1 phosphate <-> alpha D Ribose 5 phosphate  (cytosol)
   Genes: NLANBGKA_01133

311. ribose-5-phosphate isomerase, EC 5.3.1.6
   alpha D Ribose 5 phosphate <-> D Ribulose 5 phosphate  (cytosol)
   Genes: NLANBGKA_01134

312. ribulose 5-phosphate 3-epimerase, EC 5.1.3.1
   D Ribulose 5 phosphate <-> D Xylulose 5 phosphate  (cytosol)
   Genes: NLANBGKA_01592

313. yUMP synthetase
   alpha D Ribose 5 phosphate + Uracil <-> H2O + Pseudouridine 5 phosphate  (cytosol)
   Genes: NLANBGKA_01028 or NLANBGKA_01335 or NLANBGKA_01379 or NLANBGKA_00256 or NLANBGKA_01530 or NLANBGKA_01481 or NLANBGKA_01887

314. deoxyuridine kinase (ATP:Deoxyuridine), EC 2.7.1.145, 2.7.1.21
   Deoxyuridine + ATP -> dUMP + H + ADP  (cytosol)
   Genes: NLANBGKA_00772

315. dihydoorotic acid dehydrogenase
   Superoxide + S Dihydroorotate -> Orotate + Hydrogen peroxide  (cytosol)
   Genes: NLANBGKA_01561 and NLANBGKA_01560 Closed in the default model.

316. coproporphyrinogen oxidase (coproporphyrin-forming)
   3 Superoxide + Coproporphyrinogen III <-> Coproporphyrin III + 3 Hydrogen peroxide  (cytosol)
   Genes: NLANBGKA_00064

317. NADH oxidase (H2O forming)
   2 H + Superoxide + 2 Nicotinamide adenine dinucleotide reduced -> 2 H2O + 2 NAD+  (cytosol)
   Genes: NLANBGKA_00103 Closed in the default model.

318. NADH oxidase  (H2O2 forming)
   H + Superoxide + Nicotinamide adenine dinucleotide reduced -> NAD+ + Hydrogen peroxide  (cytosol)
   Genes: NLANBGKA_00103 Closed in the default model.

319. histidinol phosphatase, EC 3.1.3.15
   H2O + L-Histidinol phosphate -> Phosphate + L-Histidinol  (cytosol)
   Genes: NLANBGKA_00060

320. histidinol dehydrogenase, EC 1.1.1.23
   L-Histidinol + H2O + 2 NAD+ -> L Histidine + 3 H + 2 Nicotinamide adenine dinucleotide reduced  (cytosol)
   Genes: NLANBGKA_00709

321. Histidyl-tRNA synthetase, EC 6.1.1.21
   L Histidine + tRNA His + ATP -> Diphosphate + L Histidyl tRNA His + H + AMP  (cytosol)
   Genes: NLANBGKA_01683

322. Amylomaltase (maltohexaose), EC 2.4.1.25
   Maltose + Maltohexaose -> D Glucose + Maltoheptaose  (cytosol)
   Genes: NLANBGKA_01869

323. pyridoxin transport via ECF system
   Pyridoxine [extracellular space] + H2O [cytosol] + ATP [cytosol] -> Phosphate [cytosol] + Pyridoxine [cytosol] + ADP [cytosol] + H [cytosol]
   Genes: (NLANBGKA_00105 or NLANBGKA_00108 or NLANBGKA_01026) and NLANBGKA_01645 and NLANBGKA_01646 and NLANBGKA_01647

324. Cadmium transport out via ABC system, EC 3.6.3.3, 3.6.3.46
   H2O [cytosol] + ATP [cytosol] + Cadmium [cytosol] -> ADP [cytosol] + Phosphate [cytosol] + Cadmium [extracellular space] + H [cytosol]
   Genes: NLANBGKA_01282

325. Cadmium transport out via antiport
   K [extracellular space] + Cadmium [cytosol] + H [extracellular space] <-> K [cytosol] + Cadmium [extracellular space] + H [cytosol]
   Genes: NLANBGKA_01540

326. Cobalt transport out via antiport
   K [extracellular space] + Co2+ [cytosol] + H [extracellular space] <-> K [cytosol] + Co2+ [extracellular space] + H [cytosol]
   Genes: NLANBGKA_01540